One subsystem of B_wexlerae (DriesClose/Validation-PaRMMoSaHN), a genome-scale metabolic model of an organism or community that the file does not name: 4 reactions and 3 genes.

reaction | equation | compartment | EC | gene rule | PMID
L-arogenate hydro-lyase (decarboxylating; L-phenylalanine-forming) | H+ + Pretyrosine -> H2O + CO2 + L-Phenylalanine | cytosol | 4.2.1.51 | KMAKEL_01620 | -
Chorismate pyruvatemutase | Chorismate -> Prephenate | cytosol | 5.4.99.5 | KMAKEL_01620 | -
prephenate hydro-lyase (decarboxylating; phenylpyruvate-forming) | H+ + Prephenate -> H2O + CO2 + Phenylpyruvate | cytosol | 4.2.1.51 | KMAKEL_01620 | -
L-arogenate:2-oxoglutarate aminotransferase | Oxaloacetate + Pretyrosine <-> L-Aspartate + Prephenate | cytosol | 2.6.1.78 | KMAKEL_08250 or KMAKEL_11600 | -

Subsystem: L-phenylalanine biosynthesis II